Metabolic pathways - Hymenobacter yonginensis (part 5 of 6)
KEGG pathway hyk01100
Organism: Hymenobacter yonginensis (Prokaryotes > Bacteria > Bacteroidota > Hymenobacter)
Projected from a reference pathway through KEGG orthologs, so not all of it need apply to this organism.

## Further reactions
- L-Glutamate <=> L-Glutamine. L-Glutamine + H2O <=> L-Glutamate + Ammonia (R00256, EC 3.5.1.2, 6.3.5.5). Catalysed by carbamoyl-phosphate synthase large subunit: carB; carbamoyl-phosphate synthase small subunit: carA; phosphoribosylformylglycinamidine synthase subunit PurQ / glutaminase: O9Z63_15255.
- 2-Oxoglutaramate <=> 2-Oxoglutarate. 2-Oxoglutaramate + H2O <=> 2-Oxoglutarate + Ammonia (R00269, EC 3.5.1.3). Catalysed by omega-amidase: O9Z63_15100.
- L-Glutamate <=> D-Glutamate (R00260, EC 5.1.1.3). Catalysed by glutamate racemase: murI (O9Z63_10300).
- 2-Oxoglutarate <=> L-Glutamate. 2 L-Glutamate + NADP+ <=> L-Glutamine + 2-Oxoglutarate + NADPH + H+ (R00114, EC 1.4.1.13). Catalysed by glutamate synthase (NADPH) large chain: gltB; glutamate synthase (NADPH) small chain: O9Z63_07795.
- L-Glutamate <=> (S)-1-Pyrroline-5-carboxylate. (S)-1-Pyrroline-5-carboxylate + NAD+ + 2 H2O <=> L-Glutamate + NADH + H+ (R00707, EC 1.2.1.88). Catalysed by 1-pyrroline-5-carboxylate dehydrogenase: pruA.
- 2-Oxoglutarate <=> L-Glutamate. L-Glutamate + NAD+ + H2O <=> 2-Oxoglutarate + Ammonia + NADH + H+ (R00243, EC 1.4.1.3). Catalysed by glutamate dehydrogenase (NAD(P)+): O9Z63_17930, O9Z63_19655.
- (4R)-4-Hydroxy-2-oxoglutarate <=> L-erythro-4-Hydroxyglutamate. L-erythro-4-Hydroxyglutamate + 2-Oxoglutarate <=> (4R)-4-Hydroxy-2-oxoglutarate + L-Glutamate (R05052, EC 2.6.1.1). Catalysed by aspartate aminotransferase: O9Z63_00640, O9Z63_02615, O9Z63_06125, O9Z63_10445.
- L-erythro-4-Hydroxyglutamate <=> L-1-Pyrroline-3-hydroxy-5-carboxylate. L-1-Pyrroline-3-hydroxy-5-carboxylate + NAD+ + 2 H2O <=> L-erythro-4-Hydroxyglutamate + NADH + H+ (R04444, EC 1.2.1.88). Catalysed by 1-pyrroline-5-carboxylate dehydrogenase: pruA.
- L-erythro-4-Hydroxyglutamate <=> L-1-Pyrroline-3-hydroxy-5-carboxylate. L-1-Pyrroline-3-hydroxy-5-carboxylate + NADP+ + 2 H2O <=> L-erythro-4-Hydroxyglutamate + NADPH + H+ (R04445, EC 1.2.1.88). Catalysed by 1-pyrroline-5-carboxylate dehydrogenase: pruA.
- L-erythro-4-Hydroxyglutamate <=> L-4-Hydroxyglutamate semialdehyde. L-erythro-4-Hydroxyglutamate + NADH + H+ <=> L-4-Hydroxyglutamate semialdehyde + NAD+ + H2O (R05051, EC 1.2.1.88). Catalysed by 1-pyrroline-5-carboxylate dehydrogenase: pruA.
- Hydroxypyruvate <=> 2-Hydroxy-3-oxopropanoate (R01394, EC 5.3.1.22). Catalysed by hydroxypyruvate isomerase: O9Z63_10735.
- Glycine <=> L-2-Amino-3-oxobutanoic acid. Acetyl-CoA + Glycine <=> CoA + L-2-Amino-3-oxobutanoic acid (R00371, EC 2.3.1.29). Catalysed by glycine C-acetyltransferase: O9Z63_07105, kbl (O9Z63_15750).
- Glycine <=> L-Threonine. L-Threonine <=> Glycine + Acetaldehyde (R00751, EC 4.1.2.48). Catalysed by threonine aldolase: O9Z63_10560.
- Acetate <=> Acetyl adenylate. ATP + Acetate <=> Diphosphate + Acetyl adenylate (R00316, EC 6.2.1.1). Catalysed by acetyl-CoA synthetase: acs.
- Acetyl adenylate <=> Acetyl-CoA. Acetyl adenylate + CoA <=> AMP + Acetyl-CoA (R00236, EC 6.2.1.1). Catalysed by acetyl-CoA synthetase: acs.
- Acetaldehyde <=> Acetate. Acetaldehyde + NAD+ + H2O <=> Acetate + NADH + H+ (R00710, EC 1.2.1.3). Catalysed by aldehyde dehydrogenase (NAD+): O9Z63_15395.
- Acetaldehyde <=> Acetate. Acetaldehyde + NADP+ + H2O <=> Acetate + NADPH + H+ (R00711, EC 1.2.1.-). Catalysed by aldehyde dehydrogenase: O9Z63_00990.
- alpha-D-Ribose 1,2-cyclic phosphate 5-phosphate <=> D-Ribose 1,5-bisphosphate. alpha-D-Ribose 1,2-cyclic phosphate 5-phosphate + H2O <=> D-Ribose 1,5-bisphosphate (R10205, EC 3.1.4.55). Catalysed by phosphoribosyl 1,2-cyclic phosphate phosphodiesterase: O9Z63_09700.
- Acetyl phosphate <=> Acetate. Acetyl phosphate + H2O <=> Acetate + Orthophosphate (R00317, EC 3.6.1.7). Catalysed by acylphosphatase: O9Z63_01160.
- Pyruvate <=> Acetyl-CoA. Pyruvate + CoA + NAD+ <=> Acetyl-CoA + CO2 + NADH + H+ (R00209, EC 1.2.1.104). Catalysed by pyruvate dehydrogenase E1 component subunit alpha: pdhA (O9Z63_17360); pyruvate dehydrogenase E1 component subunit beta: O9Z63_05430; dihydrolipoyl dehydrogenase: lpdA; pyruvate dehydrogenase E2 component (dihydrolipoyllysine-residue acetyltransferase): O9Z63_10725.
- Pyruvate <=> (R)-Lactate. (R)-Lactate + NAD+ <=> Pyruvate + NADH + H+ (R00704, EC 1.1.1.28). Catalysed by D-lactate dehydrogenase: O9Z63_07090.
- Pyruvate <=> L-Cysteine. L-Cysteine + H2O <=> Hydrogen sulfide + Pyruvate + Ammonia (R00782, EC 4.4.1.13). Catalysed by cysteine-S-conjugate beta-lyase: O9Z63_13000.
- L-Cystine <=> Thiocysteine. L-Cystine + H2O <=> Pyruvate + Ammonia + Thiocysteine (R02408, EC 4.4.1.13). Catalysed by cysteine-S-conjugate beta-lyase: O9Z63_13000.
- L-Cysteate <=> 3-Sulfopyruvate. L-Cysteate + 2-Oxoglutarate <=> 3-Sulfopyruvate + L-Glutamate (R02433, EC 2.6.1.1). Catalysed by aspartate aminotransferase: O9Z63_00640, O9Z63_02615, O9Z63_06125, O9Z63_10445.
- D-Alanine <=> D-Alanyl-D-alanine. ATP + 2 D-Alanine <=> ADP + Orthophosphate + D-Alanyl-D-alanine (R01150, EC 6.3.2.4). Catalysed by D-alanine-D-alanine ligase: O9Z63_03715.
- 3-Sulfinylpyruvate <=> 3-Sulfino-L-alanine. 3-Sulfino-L-alanine + 2-Oxoglutarate <=> 3-Sulfinylpyruvate + L-Glutamate (R02619, EC 2.6.1.1). Catalysed by aspartate aminotransferase: O9Z63_00640, O9Z63_02615, O9Z63_06125, O9Z63_10445.
- L-Cysteine + [Enzyme]-cysteine <=> [Enzyme]-S-sulfanylcysteine. [Enzyme]-cysteine + L-Cysteine <=> [Enzyme]-S-sulfanylcysteine + L-Alanine (R07460, EC 2.8.1.7). Catalysed by cysteine desulfurase: O9Z63_10225, O9Z63_19560, O9Z63_20465.
- Mercaptopyruvate <=> L-Cysteine. L-Cysteine + 2-Oxoglutarate <=> Mercaptopyruvate + Glutamate (R00896, EC 2.6.1.1). Catalysed by aspartate aminotransferase: O9Z63_00640, O9Z63_02615, O9Z63_06125, O9Z63_10445.
- Phosphoenolpyruvate <=> Pyruvate. Nucleoside triphosphate + Pyruvate <=> NDP + Phosphoenolpyruvate (R02320, EC 2.7.1.40). Catalysed by pyruvate kinase: pyk.
- 2-Oxoglutarate <=> Succinyl-CoA. 2-Oxoglutarate + CoA + NAD+ <=> Succinyl-CoA + CO2 + NADH + H+ (R08549, EC 1.2.1.105). Catalysed by 2-oxoglutarate dehydrogenase E1 component: O9Z63_15535; dihydrolipoyl dehydrogenase: lpdA; 2-oxoglutarate dehydrogenase E2 component (dihydrolipoamide succinyltransferase): O9Z63_04765, odhB.
- D-Glutamate <=> D-Glutamine. D-Glutamine + H2O <=> D-Glutamate + Ammonia (R01579, EC 3.5.1.2). Catalysed by phosphoribosylformylglycinamidine synthase subunit PurQ / glutaminase: O9Z63_15255.
- 2-Methylpropanoyl-CoA <=> 2-Methylprop-2-enoyl-CoA. 2-Methylpropanoyl-CoA + Acceptor <=> 2-Methylprop-2-enoyl-CoA + Reduced acceptor (R02661, EC 1.3.8.1). Catalysed by butyryl-CoA dehydrogenase: O9Z63_14455.
- (S)-Methylmalonate semialdehyde <=> Methylmalonate. (S)-Methylmalonate semialdehyde + NAD+ + H2O <=> Methylmalonate + NADH + H+ (R03869, EC 1.2.1.3). Catalysed by aldehyde dehydrogenase (NAD+): O9Z63_15395.
- Phenylpyruvate <=> 2-Hydroxyphenylacetate. Phenylpyruvate + Oxygen <=> 2-Hydroxyphenylacetate + CO2 (R01372, EC 1.13.11.27). Catalysed by 4-hydroxyphenylpyruvate dioxygenase: hppD.
- 2-Phenylacetamide <=> Phenylacetic acid. 2-Phenylacetamide + H2O <=> Phenylacetic acid + Ammonia (R02540, EC 3.5.1.4). Catalysed by amidase: O9Z63_10650.
- L-Phenylalanine <=> 2-Phenylacetamide. L-Phenylalanine + Oxygen <=> 2-Phenylacetamide + CO2 (R00698, EC 1.11.1.21). Catalysed by catalase-peroxidase: katG (O9Z63_03745), katG (O9Z63_10625).
- L-Phenylalanine <=> L-Tyrosine. Tetrahydrobiopterin + L-Phenylalanine + Oxygen <=> Dihydrobiopterin + L-Tyrosine + H2O (R01795, EC 1.14.16.1). Catalysed by phenylalanine-4-hydroxylase: O9Z63_04940, phhA (O9Z63_04955).
- Mandelonitrile <=> Prunasin. Prunasin + H2O <=> Mandelonitrile + D-Glucose (R02558, EC 3.2.1.21). Catalysed by beta-glucosidase: O9Z63_10385; beta-glucosidase: O9Z63_08815.
- Prunasin <=> Amygdalin. Prunasin + D-Glucose <=> Amygdalin + H2O (R02985, EC 3.2.1.21). Catalysed by beta-glucosidase: O9Z63_10385; beta-glucosidase: O9Z63_08815.
- Quercetin <=> Isoquercitrin. Isoquercitrin + H2O <=> Quercetin + beta-D-Glucose (R13065, EC 3.2.1.21). Catalysed by beta-glucosidase: O9Z63_10385; beta-glucosidase: O9Z63_08815.
- 4-Coumaryl alcohol <=> p-Hydroxyphenyl lignin (R04007, EC 1.11.1.21). Catalysed by catalase-peroxidase: katG.
- Coniferyl alcohol <=> Guaiacyl lignin (R02596, EC 1.11.1.21). Catalysed by catalase-peroxidase: katG.
- Sinapyl alcohol <=> Syringyl lignin (R03919, EC 1.11.1.21). Catalysed by catalase-peroxidase: katG.
- Itaconate <=> Itaconyl-CoA. ATP + Itaconate + CoA <=> ADP + Orthophosphate + Itaconyl-CoA (R02404, EC 6.2.1.5). Catalysed by succinyl-CoA synthetase alpha subunit: sucD; succinyl-CoA synthetase beta subunit: sucC.
- 2-Aminomuconate <=> gamma-Oxalocrotonate. 2-Aminomuconate + H2O <=> gamma-Oxalocrotonate + Ammonia (R03887, EC 3.5.99.5). Catalysed by 2-aminomuconate deaminase: O9Z63_13750.
- GTP <=> Guanosine 3'-diphosphate 5'-triphosphate. ATP + GTP <=> AMP + Guanosine 3'-diphosphate 5'-triphosphate (R00429, EC 2.7.6.5). Catalysed by GTP diphosphokinase / guanosine-3',5'-bis(diphosphate) 3'-diphosphatase: O9Z63_11220.
- Guanosine 3'-diphosphate 5'-triphosphate <=> Guanosine 3',5'-bis(diphosphate). Guanosine 3'-diphosphate 5'-triphosphate + H2O <=> Guanosine 3',5'-bis(diphosphate) + Orthophosphate (R03409, EC 3.6.1.11, 3.6.1.40). Catalysed by exopolyphosphatase / guanosine-5'-triphosphate,3'-diphosphate pyrophosphatase: O9Z63_05575, O9Z63_13885.
- Guanosine 3',5'-bis(diphosphate) <=> GDP. Guanosine 3',5'-bis(diphosphate) + H2O <=> GDP + Diphosphate (R00336, EC 3.1.7.2). Catalysed by GTP diphosphokinase / guanosine-3',5'-bis(diphosphate) 3'-diphosphatase: O9Z63_11220.
- GDP <=> GTP. GTP + Pyruvate <=> GDP + Phosphoenolpyruvate (R00430, EC 2.7.1.40). Catalysed by pyruvate kinase: pyk.
- GTP <=> 3',5'-Cyclic GMP. GTP <=> 3',5'-Cyclic GMP + Diphosphate (R00434, EC 4.6.1.1). Catalysed by adenylate cyclase: O9Z63_16425.
- Guanine <=> GMP. GMP + Diphosphate <=> Guanine + 5-Phospho-alpha-D-ribose 1-diphosphate (R01229, EC 2.4.2.8). Catalysed by hypoxanthine phosphoribosyltransferase: hpt (O9Z63_01775).
- Xanthine <=> Xanthosine 5'-phosphate. Xanthosine 5'-phosphate + Diphosphate <=> Xanthine + 5-Phospho-alpha-D-ribose 1-diphosphate (R02142, EC 2.4.2.8). Catalysed by hypoxanthine phosphoribosyltransferase: hpt.
- Xanthosine 5'-phosphate <=> Xanthosine. Xanthosine 5'-phosphate + H2O <=> Xanthosine + Orthophosphate (R02719, EC 3.1.3.5). Catalysed by 5'-nucleotidase: O9Z63_12360; 5'/3'-nucleotidase: surE.
- Xanthosine <=> Xanthine. Xanthosine + Orthophosphate <=> Xanthine + alpha-D-Ribose 1-phosphate (R02297, EC 2.4.2.1). Catalysed by purine-nucleoside phosphorylase: O9Z63_02860.
- dGTP <=> dGMP. dGTP + H2O <=> dGMP + Diphosphate (R01855, EC 3.6.1.-). Catalysed by XTP/dITP diphosphohydrolase: rdgB (O9Z63_13380).
- dGTP <=> Deoxyguanosine. dGTP + H2O <=> Deoxyguanosine + Triphosphate (R01856, EC 3.1.5.1). Catalysed by dGTPase: dgt (O9Z63_05190).
- Deoxyguanosine <=> dGMP. dGMP + H2O <=> Deoxyguanosine + Orthophosphate (R01968, EC 3.1.3.5). Catalysed by 5'-nucleotidase: O9Z63_12360; 5'/3'-nucleotidase: surE.
- Deoxyguanosine <=> Guanine. Deoxyguanosine + Orthophosphate <=> Guanine + 2-Deoxy-D-ribose 1-phosphate (R01969, EC 2.4.2.1). Catalysed by purine-nucleoside phosphorylase: O9Z63_02860.
- Dihydrofolate <=> Folate. Dihydrofolate + NAD+ <=> Folate + NADH + H+ (R02235, EC 1.5.1.3). Catalysed by dihydrofolate reductase: O9Z63_10175.
- Folate <=> Tetrahydrofolate. Tetrahydrofolate + 2 NAD+ <=> Folate + 2 NADH + 2 H+ (R00937, EC 1.5.1.3). Catalysed by dihydrofolate reductase: O9Z63_10175.
- Tetrahydrofolate <=> 10-Formyltetrahydrofolate. 10-Formyltetrahydrofolate + H2O <=> Formate + Tetrahydrofolate (R00944, EC 3.5.1.10). Catalysed by formyltetrahydrofolate deformylase: purU (O9Z63_09860).
- Folinic acid <=> 5,10-Methenyltetrahydrofolate. ATP + Folinic acid + H+ <=> ADP + Orthophosphate + 5,10-Methenyltetrahydrofolate (R02301, EC 6.3.3.2). Catalysed by 5-formyltetrahydrofolate cyclo-ligase: O9Z63_15845.
- Tetrahydrofolate <=> 10-Formyltetrahydrofolate. L-Methionyl-tRNA + 10-Formyltetrahydrofolate <=> Tetrahydrofolate + N-Formylmethionyl-tRNA (R03940, EC 2.1.2.9). Catalysed by methionyl-tRNA formyltransferase: fmt (O9Z63_10170).
- Tetrahydrofolate <=> 5,10-Methenyltetrahydrofolate. 5'-Phosphoribosylglycinamide + 5,10-Methenyltetrahydrofolate + H2O <=> 5'-Phosphoribosyl-N-formylglycinamide + Tetrahydrofolate (R04326, EC 2.1.2.2). Catalysed by phosphoribosylglycinamide formyltransferase 1: purN.
- Folate <=> Tetrahydrofolate. Tetrahydrofolate + 2 NADP+ <=> Folate + 2 NADPH + 2 H+ (R00940, EC 1.5.1.3). Catalysed by dihydrofolate reductase: O9Z63_10175.
- Dihydrofolate <=> Folate. Dihydrofolate + NADP+ <=> Folate + NADPH + H+ (R02236, EC 1.5.1.3). Catalysed by dihydrofolate reductase: O9Z63_10175.
- L-Methionine <=> Methanethiol. O-Acetyl-L-homoserine + Methanethiol <=> L-Methionine + Acetate (R00651, EC 2.5.1.49). Catalysed by O-acetylhomoserine (thiol)-lyase: O9Z63_19895.
- Thiosulfate <=> Sulfite. Thiosulfate + Cyanide ion <=> Sulfite + Thiocyanate (R01931, EC 2.8.1.1). Catalysed by thiosulfate sulfurtransferase: O9Z63_06470.
- AMP <=> Adenine. AMP + H2O <=> Adenine + D-Ribose 5-phosphate (R00182, EC 3.2.2.4). Catalysed by AMP nucleosidase: O9Z63_04575.
- Adenosine <=> Adenine. Adenosine + Orthophosphate <=> Adenine + alpha-D-Ribose 1-phosphate (R01561, EC 2.4.2.1). Catalysed by purine-nucleoside phosphorylase: O9Z63_02860.
- ATP <=> 3',5'-Cyclic AMP. ATP <=> 3',5'-Cyclic AMP + Diphosphate (R00089, EC 4.6.1.1). Catalysed by adenylate cyclase: O9Z63_16425.
- 3',5'-Cyclic AMP <=> AMP. 3',5'-Cyclic AMP + H2O <=> AMP (R00191, EC 3.1.4.53). Catalysed by 3',5'-cyclic-AMP phosphodiesterase: O9Z63_17020.
- dATP <=> dADP. dATP + Pyruvate <=> dADP + Phosphoenolpyruvate (R01138, EC 2.7.1.40). Catalysed by pyruvate kinase: pyk.
- dADP <=> dAMP. ATP + dAMP <=> ADP + dADP (R01547, EC 2.7.4.3). Catalysed by adenylate kinase: O9Z63_01780.
- dAMP <=> Deoxyadenosine. dAMP + H2O <=> Deoxyadenosine + Orthophosphate (R02088, EC 3.1.3.5). Catalysed by 5'-nucleotidase: O9Z63_12360; 5'/3'-nucleotidase: surE.
- Deoxyadenosine <=> Adenine. Deoxyadenosine + Orthophosphate <=> Adenine + 2-Deoxy-D-ribose 1-phosphate (R02557, EC 2.4.2.1). Catalysed by purine-nucleoside phosphorylase: O9Z63_02860.
- dAMP <=> Deoxyadenosine. ATP + Deoxyadenosine <=> ADP + dAMP (R02089, EC 2.7.1.76). Catalysed by deoxyadenosine/deoxycytidine kinase: O9Z63_02380.
- Dimethyl sulfone <=> Methanesulfonic acid. Dimethyl sulfone + 2 Reduced FMN + 2 Oxygen <=> Methanesulfonic acid + Formaldehyde + 2 FMN + 2 H2O (R10203, EC 1.14.14.35). Catalysed by dimethylsulfone monooxygenase: O9Z63_05290.
- L-Methionine <=> L-Methionine S-oxide. L-Methionine + Thioredoxin disulfide + H2O <=> L-Methionine S-oxide + Thioredoxin (R02025, EC 1.8.4.14). Catalysed by L-methionine (R)-S-oxide reductase: O9Z63_17945.
- Cob(I)yrinate a,c diamide <=> Adenosyl cobyrinate a,c diamide. Cob(I)yrinate a,c diamide + ATP <=> Adenosyl cobyrinate a,c diamide + Triphosphate (R05220, EC 2.5.1.17). Catalysed by cob(I)alamin adenosyltransferase: O9Z63_12225.
- Hypoxanthine <=> Adenine. Adenine + H2O <=> Hypoxanthine + Ammonia (R01244, EC 3.5.4.2). Catalysed by adenine deaminase: ade (O9Z63_00830).
- Hypoxanthine <=> Deoxyinosine. Deoxyinosine + Orthophosphate <=> Hypoxanthine + 2-Deoxy-D-ribose 1-phosphate (R02748, EC 2.4.2.1). Catalysed by purine-nucleoside phosphorylase: O9Z63_02860.
- IMP <=> Hypoxanthine. IMP + Diphosphate <=> Hypoxanthine + 5-Phospho-alpha-D-ribose 1-diphosphate (R01132, EC 2.4.2.8). Catalysed by hypoxanthine phosphoribosyltransferase: hpt.
- Dimethylallyl diphosphate <=> tRNA containing 6-isopentenyladenosine. Dimethylallyl diphosphate + tRNA adenine <=> Diphosphate + tRNA containing 6-isopentenyladenosine (R01122, EC 2.5.1.75). Catalysed by tRNA dimethylallyltransferase: miaA (O9Z63_09680).
- 3-Methyl-2-oxobutanoic acid <=> L-Valine. L-Valine + H2O + NAD+ <=> 3-Methyl-2-oxobutanoic acid + Ammonia + NADH + H+ (R01434, EC 1.4.1.9). Catalysed by leucine dehydrogenase: O9Z63_17775.
- 3-Methyl-2-oxobutanoic acid <=> [Dihydrolipoyllysine-residue (2-methylpropanoyl)transferase] S-(2-methylpropanoyl)dihydrolipoyllysine. 3-Methyl-2-oxobutanoic acid + Enzyme N6-(lipoyl)lysine <=> [Dihydrolipoyllysine-residue (2-methylpropanoyl)transferase] S-(2-methylpropanoyl)dihydrolipoyllysine + CO2 (R01701, EC 1.2.4.4). Catalysed by 2-oxoisovalerate dehydrogenase E1 component: O9Z63_07720, O9Z63_15650.
- 2-Oxobutanoate <=> 2-(alpha-Hydroxypropyl)thiamine diphosphate. 2-Oxobutanoate + Thiamin diphosphate <=> 2-(alpha-Hydroxypropyl)thiamine diphosphate + CO2 (R10996, EC 1.2.4.4). Catalysed by 2-oxoisovalerate dehydrogenase E1 component: O9Z63_07720, O9Z63_15650.
- 2-(alpha-Hydroxypropyl)thiamine diphosphate <=> Enzyme N6-(S-propyldihydrolipoyl)lysine. 2-(alpha-Hydroxypropyl)thiamine diphosphate + Enzyme N6-(lipoyl)lysine <=> Enzyme N6-(S-propyldihydrolipoyl)lysine + Thiamin diphosphate (R10997, EC 1.2.4.4). Catalysed by 2-oxoisovalerate dehydrogenase E1 component: O9Z63_07720, O9Z63_15650.
- (S)-3-Methyl-2-oxopentanoic acid <=> L-Isoleucine. L-Isoleucine + NAD+ + H2O <=> (S)-3-Methyl-2-oxopentanoic acid + Ammonia + NADH + H+ (R02196, EC 1.4.1.9). Catalysed by leucine dehydrogenase: O9Z63_17775.
- (S)-3-Methyl-2-oxopentanoic acid <=> [Dihydrolipoyllysine-residue (2-methylpropanoyl)transferase] S-(2-methylbutanoyl)dihydrolipoyllysine. (S)-3-Methyl-2-oxopentanoic acid + Enzyme N6-(lipoyl)lysine <=> [Dihydrolipoyllysine-residue (2-methylpropanoyl)transferase] S-(2-methylbutanoyl)dihydrolipoyllysine + CO2 (R04225, EC 1.2.4.4). Catalysed by 2-oxoisovalerate dehydrogenase E1 component: O9Z63_07720, O9Z63_15650.
- D-Fructose <=> D-Fructose 6-phosphate. ATP + D-Fructose <=> ADP + D-Fructose 6-phosphate (R00760, EC 2.7.1.4). Catalysed by fructokinase: O9Z63_03610, O9Z63_19145.
- D-Fructose 1-phosphate <=> Glycerone phosphate. D-Fructose 1-phosphate <=> Glycerone phosphate + D-Glyceraldehyde (R02568, EC 4.1.2.13). Catalysed by fructose-bisphosphate aldolase, class II: fbaA; fructose-bisphosphate aldolase, class I: O9Z63_12935.
- alpha-D-Glucose <=> beta-D-Glucose (R01602, EC 5.1.3.3). Catalysed by aldose 1-epimerase: O9Z63_03015.
- alpha-D-Glucose <=> Dextrin. Dextrin + H2O <=> D-Glucose + Dextrin (R01791, EC 3.2.1.3). Catalysed by glucan 1,4-alpha-glucosidase: O9Z63_08710, O9Z63_09320.
- CTP <=> CMP. CTP + H2O <=> CMP + Diphosphate (R00515, EC 3.6.1.-). Catalysed by nucleoside triphosphate pyrophosphatase: O9Z63_07590.
- CMP <=> Cytidine. CMP + H2O <=> Cytidine + Orthophosphate (R00511, EC 3.1.3.5). Catalysed by 5'-nucleotidase: O9Z63_12360; 5'/3'-nucleotidase: surE.
- Cytidine <=> Uridine. Cytidine + H2O <=> Uridine + Ammonia (R01878, EC 3.5.4.5). Catalysed by cytidine deaminase: cdd (O9Z63_06095).
- Uracil <=> Cytosine. Cytosine + H2O <=> Uracil + Ammonia (R00974, EC 3.5.4.1). Catalysed by cytosine/creatinine deaminase: O9Z63_09010.
- CMP <=> Cytidine. ATP + Cytidine <=> ADP + CMP (R00513, EC 2.7.1.48). Catalysed by uridine kinase: O9Z63_13385.
- CMP <=> Cytidine. UTP + Cytidine <=> UDP + CMP (R00516). Catalysed by uridine kinase: O9Z63_13385.
- CMP <=> Cytidine. GTP + Cytidine <=> GDP + CMP (R00517, EC 2.7.1.48). Catalysed by uridine kinase: O9Z63_13385.
- CMP <=> Cytidine. dATP + Cytidine <=> dADP + CMP (R01548). Catalysed by uridine kinase: O9Z63_13385.
- CMP <=> Cytidine. dGTP + Cytidine <=> dGDP + CMP (R02091). Catalysed by uridine kinase: O9Z63_13385.
- CMP <=> Cytidine. dCTP + Cytidine <=> dCDP + CMP (R02371). Catalysed by uridine kinase: O9Z63_13385.
- CMP <=> Cytidine. dUTP + Cytidine <=> dUDP + CMP (R02372). Catalysed by uridine kinase: O9Z63_13385.
- CDP <=> CMP. ATP + CMP <=> ADP + CDP (R00512, EC 2.7.4.25). Catalysed by CMP/dCMP kinase: cmk (O9Z63_00845).
- dCTP <=> dUTP. dCTP + H2O <=> dUTP + Ammonia (R02325, EC 3.5.4.13). Catalysed by dCTP deaminase: dcd (O9Z63_05145).
- L-Serine <=> Dehydroalanine. L-Serine <=> Dehydroalanine + H2O (R00590, EC 4.3.1.17). Catalysed by L-serine dehydratase: sdaAB, sdaAA.
- L-Serine <=> 5,10-Methylenetetrahydromethanopterin. L-Serine + 5,6,7,8-Tetrahydromethanopterin <=> 5,10-Methylenetetrahydromethanopterin + Glycine + H2O (R09099, EC 2.1.2.1). Catalysed by glycine hydroxymethyltransferase: O9Z63_17075.
- Chitobiose <=> N-Acetyl-D-glucosamine. Chitobiose + H2O <=> 2 N-Acetyl-D-glucosamine (R00022, EC 3.2.1.52). Catalysed by beta-N-acetylhexosaminidase: O9Z63_01870, O9Z63_11345; hexosaminidase: O9Z63_11925.
- Uroporphyrinogen I <=> Coproporphyrinogen I. Uroporphyrinogen I <=> Coproporphyrinogen I + 4 CO2 (R04972, EC 4.1.1.37). Catalysed by uroporphyrinogen decarboxylase: hemE.
- Protoporphyrin <=> Magnesium protoporphyrin. ATP + Protoporphyrin + Magnesium cation + H2O <=> ADP + Orthophosphate + Magnesium protoporphyrin + 2 H+ (R03877, EC 6.6.1.1). Catalysed by magnesium chelatase subunit I: O9Z63_06005.
- Heme <=> Heme O. Heme + H2O + trans,trans-Farnesyl diphosphate <=> Heme O + Diphosphate (R07411, EC 2.5.1.141). Catalysed by heme o synthase: cyoE (O9Z63_11980).
- Heme O <=> Heme A. Heme O + H2O + 2 Acceptor <=> Heme A + 2 Reduced acceptor (R07412, EC 1.17.99.9). Catalysed by heme a synthase: O9Z63_11985.
- Hydroxyproline <=> L-1-Pyrroline-3-hydroxy-5-carboxylate. Hydroxyproline + NAD+ <=> L-1-Pyrroline-3-hydroxy-5-carboxylate + NADH + H+ (R03291, EC 1.5.1.2). Catalysed by pyrroline-5-carboxylate reductase: proC.
- Hydroxyproline <=> L-1-Pyrroline-3-hydroxy-5-carboxylate. Hydroxyproline + NADP+ <=> L-1-Pyrroline-3-hydroxy-5-carboxylate + NADPH + H+ (R03293, EC 1.5.1.2). Catalysed by pyrroline-5-carboxylate reductase: proC.
- alpha-D-Ribose 1-phosphate <=> D-Ribose 5-phosphate (R01057, EC 5.4.2.2). Catalysed by phosphoglucomutase: O9Z63_10340.
- UMP <=> UTP. UTP + H2O <=> UMP + Diphosphate (R00662, EC 3.6.1.-). Catalysed by nucleoside triphosphate pyrophosphatase: O9Z63_07590.
- UMP <=> Uridine. UMP + H2O <=> Uridine + Orthophosphate (R00963, EC 3.1.3.5). Catalysed by 5'-nucleotidase: O9Z63_12360; 5'/3'-nucleotidase: surE.
- UMP <=> Uracil. UMP + Diphosphate <=> Uracil + 5-Phospho-alpha-D-ribose 1-diphosphate (R00966, EC 2.4.2.9). Catalysed by uracil phosphoribosyltransferase: upp (O9Z63_14585).
- UMP <=> Uridine. UTP + Uridine <=> UDP + UMP (R00967). Catalysed by uridine kinase: O9Z63_13385.
- UMP <=> Uridine. GTP + Uridine <=> GDP + UMP (R00968, EC 2.7.1.48). Catalysed by uridine kinase: O9Z63_13385.
- UMP <=> Uridine. ITP + Uridine <=> IDP + UMP (R00970). Catalysed by uridine kinase: O9Z63_13385.
- UMP <=> Uridine. dGTP + Uridine <=> dGDP + UMP (R01880). Catalysed by uridine kinase: O9Z63_13385.
- UMP <=> Uridine. dTTP + Uridine <=> dTDP + UMP (R02097). Catalysed by uridine kinase: O9Z63_13385.
- UMP <=> Uridine. dCTP + Uridine <=> dCDP + UMP (R02327). Catalysed by uridine kinase: O9Z63_13385.
- UMP <=> Uridine. dUTP + Uridine <=> dUDP + UMP (R02332). Catalysed by uridine kinase: O9Z63_13385.
- Thiamin diphosphate <=> Thiamin monophosphate. Thiamin diphosphate + H2O <=> Thiamin monophosphate + Orthophosphate (R00615, EC 3.6.1.-). Catalysed by ribosome biogenesis GTPase / thiamine phosphate phosphatase: rsgA.
- Thiamin diphosphate <=> Thiamin triphosphate. Thiamin diphosphate + ADP <=> Thiamin triphosphate + AMP (R11319, EC 2.7.4.3). Catalysed by adenylate kinase: O9Z63_01780.
- Inositol 1-phosphate <=> myo-Inositol. Inositol 1-phosphate + H2O <=> myo-Inositol + Orthophosphate (R01185, EC 3.1.3.25). Catalysed by myo-inositol-1(or 4)-monophosphatase: O9Z63_16940.
- Menaquinone <=> Menaquinol. Menaquinone + H+ + NADH <=> Menaquinol + NAD+ (R02964, EC 1.6.5.2). Catalysed by NAD(P)H dehydrogenase (quinone): wrbA (O9Z63_14380).
- 2-Polyprenyl-6-methoxy-1,4-benzoquinone <=> 2-Polyprenyl-3-methyl-6-methoxy-1,4-benzoquinone. 2-Polyprenyl-6-methoxy-1,4-benzoquinone + S-Adenosyl-L-methionine <=> 2-Polyprenyl-3-methyl-6-methoxy-1,4-benzoquinone + S-Adenosyl-L-homocysteine (R08774). Catalysed by demethylmenaquinone methyltransferase / 2-methoxy-6-polyprenyl-1,4-benzoquinol methylase: ubiE.
- meso-2,6-Diaminoheptanedioate <=> UDP-N-acetylmuramoyl-L-alanyl-gamma-D-glutamyl-meso-2,6-diaminopimelate. ATP + UDP-N-acetylmuramoyl-L-alanyl-D-glutamate + meso-2,6-Diaminoheptanedioate <=> ADP + Orthophosphate + UDP-N-acetylmuramoyl-L-alanyl-gamma-D-glutamyl-meso-2,6-diaminopimelate (R02788, EC 6.3.2.13). Catalysed by UDP-N-acetylmuramoyl-L-alanyl-D-glutamate--2,6-diaminopimelate ligase: O9Z63_03295.
- UDP-N-acetylmuramoyl-L-alanyl-gamma-D-glutamyl-meso-2,6-diaminopimelate <=> UDP-N-acetylmuramoyl-L-alanyl-D-glutamyl-6-carboxy-L-lysyl-D-alanyl-D-alanine. ATP + UDP-N-acetylmuramoyl-L-alanyl-gamma-D-glutamyl-meso-2,6-diaminopimelate + D-Alanyl-D-alanine <=> ADP + Orthophosphate + UDP-N-acetylmuramoyl-L-alanyl-D-glutamyl-6-carboxy-L-lysyl-D-alanyl-D-alanine (R04617, EC 6.3.2.10). Catalysed by Alr-MurF fusion protein: O9Z63_19365; UDP-N-acetylmuramoyl-tripeptide--D-alanyl-D-alanine ligase: O9Z63_15110.
- UDP-N-acetylmuramoyl-L-alanyl-D-glutamyl-6-carboxy-L-lysyl-D-alanyl-D-alanine <=> Undecaprenyl-diphospho-N-acetylmuramoyl-L-alanyl-D-glutamyl-meso-2,6-diaminopimeloyl-D-alanyl-D-alanine. UDP-N-acetylmuramoyl-L-alanyl-D-glutamyl-6-carboxy-L-lysyl-D-alanyl-D-alanine + di-trans,poly-cis-Undecaprenyl phosphate <=> UMP + Undecaprenyl-diphospho-N-acetylmuramoyl-L-alanyl-D-glutamyl-meso-2,6-diaminopimeloyl-D-alanyl-D-alanine (R05630, EC 2.7.8.13). Catalysed by phospho-N-acetylmuramoyl-pentapeptide-transferase: mraY (O9Z63_03300).
- Undecaprenyl-diphospho-N-acetylmuramoyl-L-alanyl-D-glutamyl-meso-2,6-diaminopimeloyl-D-alanyl-D-alanine <=> Undecaprenyl-diphospho-N-acetylmuramoyl-(N-acetylglucosamine)-L-alanyl-D-glutamyl-meso-2,6-diaminopimeloyl-D-alanyl-D-alanine. Undecaprenyl-diphospho-N-acetylmuramoyl-L-alanyl-D-glutamyl-meso-2,6-diaminopimeloyl-D-alanyl-D-alanine + UDP-N-acetyl-alpha-D-glucosamine <=> Undecaprenyl-diphospho-N-acetylmuramoyl-(N-acetylglucosamine)-L-alanyl-D-glutamyl-meso-2,6-diaminopimeloyl-D-alanyl-D-alanine + UDP (R05032, EC 2.4.1.227). Catalysed by UDP-N-acetylglucosamine--N-acetylmuramyl-(pentapeptide) pyrophosphoryl-undecaprenol N-acetylglucosamine transferase: murG (O9Z63_03315).
- Sucrose <=> D-Glucose + D-Fructose. Sucrose + H2O <=> D-Fructose + D-Glucose (R00801, EC 3.2.1.20). Catalysed by alpha-glucosidase: O9Z63_11495.
- alpha,alpha-Trehalose <=> D-Glucose. alpha,alpha-Trehalose + H2O <=> 2 D-Glucose (R00010, EC 3.2.1.28). Catalysed by alpha,alpha-trehalase: treA (O9Z63_06310).
- UDP-glucose <=> alpha,alpha'-Trehalose 6-phosphate. UDP-glucose + alpha-D-Glucose 6-phosphate <=> UDP + alpha,alpha'-Trehalose 6-phosphate (R02737, EC 2.4.1.15). Catalysed by trehalose 6-phosphate synthase/phosphatase: O9Z63_09380.
- alpha,alpha'-Trehalose 6-phosphate <=> alpha,alpha-Trehalose. alpha,alpha'-Trehalose 6-phosphate + H2O <=> alpha,alpha-Trehalose + Orthophosphate (R02778, EC 3.1.3.12). Catalysed by trehalose 6-phosphate synthase/phosphatase: O9Z63_09380.
- Cellobiose <=> D-Glucose. Cellobiose + H2O <=> 2 D-Glucose (R00306, EC 3.2.1.21). Catalysed by beta-glucosidase: O9Z63_10385; beta-glucosidase: O9Z63_08815.
- Cellodextrin <=> Cellobiose. Cellodextrin + (n-2) H2O <=> (n-2) D-Glucose + Cellobiose (R02887, EC 3.2.1.21). Catalysed by beta-glucosidase: O9Z63_10385; beta-glucosidase: O9Z63_08815.
- beta-D-Glucoside <=> D-Glucose. beta-D-Glucoside + H2O <=> D-Glucose + ROH (R03527, EC 3.2.1.21). Catalysed by beta-glucosidase: O9Z63_10385; beta-glucosidase: O9Z63_08815.
- D-Glucuronolactone <=> D-Glucarate. D-Glucuronolactone + NAD+ + 2 H2O <=> D-Glucarate + NADH + H+ (R02957, EC 1.2.1.3). Catalysed by aldehyde dehydrogenase (NAD+): O9Z63_15395.
- Indole-3-acetaldehyde <=> Indole-3-acetate. Indole-3-acetaldehyde + NAD+ + H2O <=> Indole-3-acetate + NADH + H+ (R02678, EC 1.2.1.3). Catalysed by aldehyde dehydrogenase (NAD+): O9Z63_15395.
- (Indol-3-yl)acetamide <=> Indole-3-acetate. (Indol-3-yl)acetamide + H2O <=> Indole-3-acetate + Ammonia (R03096, EC 3.5.1.4). Catalysed by amidase: O9Z63_10650.
- Phenylacetyl-CoA <=> Phenylacetic acid. Phenylacetyl-CoA + H2O <=> Phenylacetic acid + CoA (R09840, EC 3.1.2.-). Catalysed by acyl-CoA thioesterase: paaI (O9Z63_17650).
- L-Formylkynurenine <=> Formylanthranilate. L-Formylkynurenine + H2O <=> Formylanthranilate + L-Alanine (R03936, EC 3.7.1.3). Catalysed by kynureninase: kynU.
- Formylanthranilate <=> Anthranilate. Formylanthranilate + H2O <=> Formate + Anthranilate (R00988, EC 3.5.1.9). Catalysed by arylformamidase: O9Z63_09950.
- Anthranilate <=> L-Kynurenine. L-Kynurenine + H2O <=> Anthranilate + L-Alanine (R00987, EC 3.7.1.3). Catalysed by kynureninase: kynU.
- 3-Hydroxyanthranilate <=> Cinnavalininate. 2 3-Hydroxyanthranilate + 4 Oxygen <=> Cinnavalininate + 2 Superoxide + 2 Hydrogen peroxide + 2 H+ (R02670, EC 1.11.1.21). Catalysed by catalase-peroxidase: katG.
- Nicotinate D-ribonucleotide <=> Nicotinate. Nicotinate D-ribonucleotide + Diphosphate + ADP + Orthophosphate <=> Nicotinate + 5-Phospho-alpha-D-ribose 1-diphosphate + ATP + H2O + H+ (R01724, EC 6.3.4.21). Catalysed by nicotinate phosphoribosyltransferase: O9Z63_15210.
- Nicotinate <=> Nicotinamide. Nicotinamide + H2O <=> Nicotinate + Ammonia (R01268, EC 3.5.1.19). Catalysed by nicotinamidase/pyrazinamidase: pncA (O9Z63_04245).
- Nicotinate D-ribonucleotide <=> Nicotinate D-ribonucleoside. Nicotinate D-ribonucleotide + H2O <=> Nicotinate D-ribonucleoside + Orthophosphate (R03346, EC 3.1.3.5). Catalysed by 5'-nucleotidase: O9Z63_12360; 5'/3'-nucleotidase: surE.
- Nicotinate D-ribonucleoside <=> Nicotinate. Nicotinate D-ribonucleoside + Orthophosphate <=> Nicotinate + alpha-D-Ribose 1-phosphate + H+ (R02295, EC 2.4.2.1). Catalysed by purine-nucleoside phosphorylase: O9Z63_02860.
- NAD+ <=> NADP+. ATP + NAD+ <=> ADP + NADP+ (R00104, EC 2.7.1.23). Catalysed by NAD+ kinase: O9Z63_19470.
- NAD+ <=> Nicotinamide. NAD+ + Histone N6-acetyl-L-lysine + H2O <=> Nicotinamide + Histone-L-lysine + O-Acetyl-ADP-ribose + H+ (R10633, EC 2.3.1.286). Catalysed by NAD-dependent protein deacetylase/lipoamidase: O9Z63_05595.
- NAD+ <=> Nicotinamide. NAD+ + Protein N6-acetyl-L-lysine + H2O <=> Nicotinamide + Protein lysine + O-Acetyl-ADP-ribose + H+ (R10634, EC 2.3.1.286). Catalysed by NAD-dependent protein deacetylase/lipoamidase: O9Z63_05595.
- dGDP <=> dGTP. dGTP + Pyruvate <=> dGDP + Phosphoenolpyruvate (R01858, EC 2.7.1.40). Catalysed by pyruvate kinase: pyk.
- dGDP <=> dGMP. ATP + dGMP <=> ADP + dGDP (R02090, EC 2.7.4.8). Catalysed by guanylate kinase: gmk.
- dCDP <=> dCMP. ATP + dCMP <=> ADP + dCDP (R01665, EC 2.7.4.25). Catalysed by CMP/dCMP kinase: cmk.
- 4-Methyl-2-oxopentanoate <=> L-Leucine. L-Leucine + H2O + NAD+ <=> 4-Methyl-2-oxopentanoate + Ammonia + NADH + H+ (R01088, EC 1.4.1.9). Catalysed by leucine dehydrogenase: O9Z63_17775.
- Links Enzyme N6-(lipoyl)lysine + 4-Methyl-2-oxopentanoate and [Dihydrolipoyllysine-residue (2-methylpropanoyl)transferase] S-(3-methylbutanoyl)dihydrolipoyllysine. 4-Methyl-2-oxopentanoate + Enzyme N6-(lipoyl)lysine <=> [Dihydrolipoyllysine-residue (2-methylpropanoyl)transferase] S-(3-methylbutanoyl)dihydrolipoyllysine + CO2 (R01702, EC 1.2.4.4). Catalysed by 2-oxoisovalerate dehydrogenase E1 component: O9Z63_07720, O9Z63_15650.
- L-Alanine <=> Pyruvate. L-Alanine + NAD+ + H2O <=> Pyruvate + Ammonia + NADH + H+ (R00396, EC 1.4.1.1). Catalysed by alanine dehydrogenase: ald (O9Z63_04605), O9Z63_06135.
- L-Alanine <=> D-Alanine (R00401, EC 5.1.1.1). Catalysed by Alr-MurF fusion protein: O9Z63_19365.
- 4-Guanidinobutanamide <=> 4-Guanidinobutanoate. 4-Guanidinobutanamide + H2O <=> 4-Guanidinobutanoate + Ammonia (R03180, EC 3.5.1.4). Catalysed by amidase: O9Z63_10650.
- Indole <=> L-Tryptophan. L-Serine + Indole <=> L-Tryptophan + H2O (R00674, EC 4.2.1.20). Catalysed by tryptophan synthase alpha chain: trpA; tryptophan synthase beta chain: trpB.
- Pyridoxal phosphate <=> Pyridoxamine phosphate. Pyridoxamine phosphate + H2O + Oxygen <=> Pyridoxal phosphate + Ammonia + Hydrogen peroxide (R00277, EC 1.4.3.5). Catalysed by pyridoxamine 5'-phosphate oxidase: pdxH.
- D-Glucono-1,5-lactone <=> beta-D-Glucose. beta-D-Glucose + NAD+ <=> D-Glucono-1,5-lactone + NADH + H+ (R01520, EC 1.1.1.47). Catalysed by glucose 1-dehydrogenase: O9Z63_09960.
- D-Glucono-1,5-lactone <=> beta-D-Glucose. beta-D-Glucose + NADP+ <=> D-Glucono-1,5-lactone + NADPH + H+ (R01521, EC 1.1.1.47). Catalysed by glucose 1-dehydrogenase: O9Z63_09960.
- 2-Dehydro-3-deoxy-D-gluconate <=> (4S)-4,6-Dihydroxy-2,5-dioxohexanoate. 2-Dehydro-3-deoxy-D-gluconate + NAD+ <=> (4S)-4,6-Dihydroxy-2,5-dioxohexanoate + NADH + H+ (R01542, EC 1.1.1.127). Catalysed by 2-dehydro-3-deoxy-D-gluconate 5-dehydrogenase: kduD (O9Z63_04265).
- O-Phospho-L-serine <=> L-Cysteine. O-Phospho-L-serine + Hydrogen sulfide <=> L-Cysteine + Orthophosphate (R07274, EC 2.5.1.47). Catalysed by cysteine synthase: cysK.
